Mannan Metabolism in an organism or community that the file does not name
Subsystem of NT5049 (franciscozorrilla/melanie_screen_GEMs), a genome-scale metabolic model of an organism or community that the file does not name. It holds 6 reactions and 1 gene.
The model file names no subsystems; reactions are grouped by the subsystem or pathway that their identifiers have in BiGG, VMH, KEGG or MetaCyc, so a group may be only a fragment of its pathway.

- 3 H2O + Galactomannan(n=4 repeat units mannose, alpha-1,4 man) -> D-Galactose + 3 D-Mannose in the cytosol. Hydrolysis of galactomannan, encoded by NZ_LR699004_1_4492.
- 5 H2O + Galactomannan(n=6 repeat units mannose, alpha-1,4 man) -> 2 D-Galactose + 4 D-Mannose in the cytosol. Hydrolysis of galactomannan, encoded by NZ_LR699004_1_4492.
- 3 H2O + Glucomannan (n=4 repeat units, glc beta-1,4 man) -> D-Glucose + 3 D-Mannose in the cytosol. Hydrolysis of glucomannan, encoded by NZ_LR699004_1_4492.
- H2O + Mannotetraose -> D-Mannose + Mannotriose (beta-1,4) in the cytosol. Mannase, encoded by NZ_LR699004_1_4492.
- H2O + Mannotriose (beta-1,4) -> D-Mannose + Mannobiose (beta-1,4) in the cytosol. Mannase, encoded by NZ_LR699004_1_4492.
- H2O + Mannobiose (beta-1,4) -> 2 D-Mannose in the cytosol. Mannase, encoded by NZ_LR699004_1_4492.